Pathway: Nucleotide metabolism - Virgibacillus phasianinus
KEGG pathway vil01232
Organism: Virgibacillus phasianinus (Prokaryotes > Bacteria > Bacilli > Virgibacillus)
Derived from the reference map by orthology, which does not show that the pathway is active here.
Class: Pathway map

Deoxyribonucleotide biosynthesis, ADP/GDP/CDP/UDP => dATP/dGTP/dCTP/dUTP (module M00053, complete in this genome)
(1) ADP => dADP. dADP + Thioredoxin disulfide + H2O <=> Thioredoxin + ADP (R02017, EC 1.17.4.1). Catalysed by ribonucleoside-diphosphate reductase alpha chain: CFK37_03425, CFK37_14195; ribonucleoside-diphosphate reductase beta chain: CFK37_03420.
(2) dADP <=> dATP. ATP + dADP <=> ADP + dATP (R01137, EC 2.7.4.6). Catalysed by nucleoside-diphosphate kinase: CFK37_14830.
(3) New starting compound: GDP => dGDP. dGDP + Thioredoxin disulfide + H2O <=> GDP + Thioredoxin (R02019, EC 1.17.4.1). Catalysed by ribonucleoside-diphosphate reductase alpha chain: CFK37_03425, CFK37_14195; ribonucleoside-diphosphate reductase beta chain: CFK37_03420.
(4) dGDP <=> dGTP. ATP + dGDP <=> ADP + dGTP (R01857, EC 2.7.4.6). Catalysed by nucleoside-diphosphate kinase: CFK37_14830.
(5) New starting compound: CDP => dCDP. dCDP + Thioredoxin disulfide + H2O <=> Thioredoxin + CDP (R02024, EC 1.17.4.1). Catalysed by ribonucleoside-diphosphate reductase alpha chain: CFK37_03425, CFK37_14195; ribonucleoside-diphosphate reductase beta chain: CFK37_03420.
(6) dCDP <=> dCTP. ATP + dCDP <=> ADP + dCTP (R02326, EC 2.7.4.6). Catalysed by nucleoside-diphosphate kinase: CFK37_14830.
(7) New starting compound: UDP <=> dUDP. dUDP + Thioredoxin disulfide + H2O <=> Thioredoxin + UDP (R02018, EC 1.17.4.1). Catalysed by ribonucleoside-diphosphate reductase alpha chain: CFK37_03425, CFK37_14195; ribonucleoside-diphosphate reductase beta chain: CFK37_03420.
(8) dUDP <=> dUTP. ATP + dUDP <=> ADP + dUTP (R02331, EC 2.7.4.6). Catalysed by nucleoside-diphosphate kinase: CFK37_14830.

Guanine ribonucleotide biosynthesis, IMP => GDP,GTP (module M00050, complete in this genome)
(1) IMP => Xanthosine 5'-phosphate. IMP + NAD+ + H2O <=> Xanthosine 5'-phosphate + NADH + H+ (R01130, EC 1.1.1.205). Catalysed by IMP dehydrogenase: CFK37_06095.
(2) Xanthosine 5'-phosphate => GMP. ATP + Xanthosine 5'-phosphate + Ammonia <=> AMP + Diphosphate + GMP (R01230, EC 6.3.5.2). Catalysed by GMP synthase (glutamine-hydrolysing): CFK37_02785. Alternatively: ATP + Xanthosine 5'-phosphate + L-Glutamine + H2O <=> AMP + Diphosphate + GMP + L-Glutamate (R01231, EC 6.3.5.2). Catalysed by GMP synthase (glutamine-hydrolysing): CFK37_02785.
(3) GMP <=> GDP. ATP + GMP <=> ADP + GDP (R00332, EC 2.7.4.8). Catalysed by guanylate kinase: CFK37_16000.
(4) GDP <=> GTP. ATP + GDP <=> ADP + GTP (R00330, EC 2.7.4.6). Catalysed by nucleoside-diphosphate kinase: CFK37_14830.

Pyrimidine ribonucleotide biosynthesis, UMP => UDP/UTP,CDP/CTP (module M00052, complete in this genome)
(1) UMP <=> UDP. ATP + UMP <=> ADP + UDP (R00158, EC 2.7.4.22). Catalysed by uridylate kinase: CFK37_15700.
(2) UDP <=> UTP. ATP + UDP <=> ADP + UTP (R00156, EC 2.7.4.6). Catalysed by nucleoside-diphosphate kinase: CFK37_14830.
(3) UTP => CTP. ATP + UTP + Ammonia <=> ADP + Orthophosphate + CTP (R00571, EC 6.3.4.2). Catalysed by CTP synthase: CFK37_07745. Alternatively: ATP + UTP + L-Glutamine + H2O <=> ADP + Orthophosphate + CTP + L-Glutamate (R00573, EC 6.3.4.2). Catalysed by CTP synthase: CFK37_07745.
(4) CTP <=> CDP. ATP + CDP <=> ADP + CTP (R00570, EC 2.7.4.6). Catalysed by nucleoside-diphosphate kinase: CFK37_14830.

Adenine ribonucleotide biosynthesis, IMP => ADP,ATP (module M00049, complete in this genome)
(1) IMP => N6-(1,2-Dicarboxyethyl)-AMP. GTP + IMP + L-Aspartate <=> GDP + Orthophosphate + N6-(1,2-Dicarboxyethyl)-AMP (R01135, EC 6.3.4.4). Catalysed by adenylosuccinate synthase: CFK37_06300.
(2) N6-(1,2-Dicarboxyethyl)-AMP => AMP. N6-(1,2-Dicarboxyethyl)-AMP <=> Fumarate + AMP (R01083, EC 4.3.2.2). Catalysed by adenylosuccinate lyase: CFK37_02730.
(3) AMP <=> ADP. ATP + AMP <=> 2 ADP (R00127, EC 2.7.4.3). Catalysed by adenylate kinase: CFK37_05360.
(4) ADP <=> ATP. ATP + NDP <=> ADP + Nucleoside triphosphate (R00331, EC 2.7.4.6). Catalysed by nucleoside-diphosphate kinase: CFK37_14830.

Pyrimidine deoxyribonucleotide biosynthesis, UDP => dTTP (module M00938, partly present)
(1) UDP <=> dUDP. Reaction R02018 (CFK37_03425, CFK37_14195, CFK37_03420), as in step 7 of module M00053.
(2) dUDP <=> dUTP. Reaction R02331 (CFK37_14830), as in step 8 of module M00053.
(3) dUTP => dUMP. Reaction R02100. No gene is listed for this step.
(4) dUMP => dTMP. dUMP + 5,10-Methylenetetrahydrofolate <=> Dihydrofolate + dTMP (R02101, EC 2.1.1.45). Catalysed by thymidylate synthase: CFK37_15080.
(5) dTMP => dTDP. ATP + dTMP <=> ADP + dTDP (R02094, EC 2.7.4.9). Catalysed by dTMP kinase: CFK37_05960.
(6) dTDP <=> dTTP. ATP + dTDP <=> ADP + dTTP (R02093, EC 2.7.4.6). Catalysed by nucleoside-diphosphate kinase: CFK37_14830.

Adenine ribonucleotide degradation, AMP => Urate (module M00958, partly present)
(1) AMP => IMP. Reaction R00181. No gene is listed for this step.
(2) IMP => Inosine. IMP + H2O <=> Inosine + Orthophosphate (R01126, EC 3.1.3.5). Catalysed by 5'-nucleotidase: CFK37_12070, CFK37_17580.
(3) From the substrate of step 1: AMP => Adenosine. AMP + H2O <=> Adenosine + Orthophosphate (R00183, EC 3.1.3.5). Catalysed by 5'-nucleotidase: CFK37_12070, CFK37_17580.
(4) Adenosine => Inosine. Adenosine + H2O <=> Inosine + Ammonia (R01560, EC 3.5.4.4). Catalysed by purine-nucleoside/S-methyl-5'-thioadenosine phosphorylase / adenosine deaminase: CFK37_16120.
(5) Inosine <=> Hypoxanthine. Inosine + Orthophosphate <=> Hypoxanthine + alpha-D-Ribose 1-phosphate (R01863, EC 2.4.2.1). Catalysed by purine-nucleoside phosphorylase: CFK37_14550; purine-nucleoside phosphorylase: deoD (CFK37_12300); purine-nucleoside/S-methyl-5'-thioadenosine phosphorylase / adenosine deaminase: CFK37_16120.
(6) Hypoxanthine => Xanthine. Reaction R01768 or R01769. No gene is listed for this step.
(7) Xanthine => Urate. Reaction R02103 or R02107. No gene is listed for this step.

Guanine ribonucleotide degradation, GMP => Urate (module M00959, partly present)
(1) GMP => Guanosine. GMP + H2O <=> Guanosine + Orthophosphate (R01227, EC 3.1.3.5). Catalysed by 5'-nucleotidase: CFK37_12070, CFK37_17580.
(2) Guanosine <=> Guanine. Guanosine + Orthophosphate <=> Guanine + alpha-D-Ribose 1-phosphate (R02147, EC 2.4.2.1). Catalysed by purine-nucleoside phosphorylase: CFK37_14550; purine-nucleoside phosphorylase: deoD; purine-nucleoside/S-methyl-5'-thioadenosine phosphorylase / adenosine deaminase: CFK37_16120.
(3) Guanine => Xanthine. Guanine + H2O <=> Xanthine + Ammonia (R01676, EC 3.5.4.3). Catalysed by guanine deaminase: CFK37_00175.
(4) Xanthine => Urate. Reaction R02103 or R02107. No gene is listed for this step.

Further reactions
Adenine <=> AMP. AMP + Diphosphate <=> Adenine + 5-Phospho-alpha-D-ribose 1-diphosphate (R00190, EC 2.4.2.7). Catalysed by adenine phosphoribosyltransferase: CFK37_13515.
Adenine => Hypoxanthine. Adenine + H2O <=> Hypoxanthine + Ammonia (R01244, EC 3.5.4.2). Catalysed by adenine deaminase: CFK37_02680.
Hypoxanthine => IMP. IMP + Diphosphate <=> Hypoxanthine + 5-Phospho-alpha-D-ribose 1-diphosphate (R01132, EC 2.4.2.8). Catalysed by hypoxanthine phosphoribosyltransferase: hpt (CFK37_05745).
GMP => IMP. IMP + Ammonia + NADP+ <=> GMP + NADPH + H+ (R01134, EC 1.7.1.7). Catalysed by GMP reductase: guaC (CFK37_17620).
Deoxyguanosine => dGMP. ATP + Deoxyguanosine <=> ADP + dGMP (R01967, EC 2.7.1.113). Catalysed by deoxyguanosine kinase: CFK37_06040.
dGMP => Deoxyguanosine. dGMP + H2O <=> Deoxyguanosine + Orthophosphate (R01968, EC 3.1.3.5). Catalysed by 5'-nucleotidase: CFK37_12070, CFK37_17580.
Deoxyguanosine <=> Guanine. Deoxyguanosine + Orthophosphate <=> Guanine + 2-Deoxy-D-ribose 1-phosphate (R01969, EC 2.4.2.1). Catalysed by purine-nucleoside phosphorylase: CFK37_14550; purine-nucleoside phosphorylase: deoD.
Guanine => GMP. GMP + Diphosphate <=> Guanine + 5-Phospho-alpha-D-ribose 1-diphosphate (R01229, EC 2.4.2.22, 2.4.2.8). Catalysed by hypoxanthine phosphoribosyltransferase: hpt; xanthine phosphoribosyltransferase: CFK37_17540.
dGMP <=> dGDP. ATP + dGMP <=> ADP + dGDP (R02090, EC 2.7.4.8). Catalysed by guanylate kinase: CFK37_16000.
Uracil => UMP. UMP + Diphosphate <=> Uracil + 5-Phospho-alpha-D-ribose 1-diphosphate (R00966, EC 2.4.2.9). Catalysed by uracil phosphoribosyltransferase: CFK37_07840; pyrimidine operon attenuation protein / uracil phosphoribosyltransferase: CFK37_16075.
UMP => Uridine. UMP + H2O <=> Uridine + Orthophosphate (R00963, EC 3.1.3.5). Catalysed by 5'-nucleotidase: CFK37_12070, CFK37_17580.
Uridine => UMP. ATP + Uridine <=> ADP + UMP (R00964, EC 2.7.1.48). Catalysed by uridine kinase: CFK37_13625, CFK37_17065.
Uridine => UMP. GTP + Uridine <=> GDP + UMP (R00968, EC 2.7.1.48). Catalysed by uridine kinase: CFK37_13625, CFK37_17065.
Uridine <=> Uracil. Uridine + Orthophosphate <=> Uracil + alpha-D-Ribose 1-phosphate (R01876, EC 2.4.2.2). Catalysed by pyrimidine-nucleoside phosphorylase: deoA (CFK37_14555).
CMP => Cytidine. CMP + H2O <=> Cytidine + Orthophosphate (R00511, EC 3.1.3.5). Catalysed by 5'-nucleotidase: CFK37_12070, CFK37_17580.
Cytidine => CMP. ATP + Cytidine <=> ADP + CMP (R00513, EC 2.7.1.48). Catalysed by uridine kinase: CFK37_13625, CFK37_17065.
CMP <=> CDP. ATP + CMP <=> ADP + CDP (R00512, EC 2.7.4.25). Catalysed by CMP/dCMP kinase: CFK37_14760.
Cytidine => CMP. GTP + Cytidine <=> GDP + CMP (R00517, EC 2.7.1.48). Catalysed by uridine kinase: CFK37_13625, CFK37_17065.
Cytidine => Uridine. Cytidine + H2O <=> Uridine + Ammonia (R01878, EC 3.5.4.5). Catalysed by cytidine deaminase: CFK37_15000, CFK37_17940.
Cytidine <=> Cytosine. Cytidine + Orthophosphate <=> Cytosine + alpha-D-Ribose 1-phosphate (R02296, EC 2.4.2.2). Catalysed by pyrimidine-nucleoside phosphorylase: deoA.
dCMP => dUMP. dCMP + H2O <=> dUMP + Ammonia (R01663, EC 3.5.4.12). Catalysed by dCMP deaminase: CFK37_13730.
dUMP => dUDP. ATP + dUMP <=> ADP + dUDP (R02098, EC 2.7.4.9). Catalysed by dTMP kinase: CFK37_05960.
dUMP => Deoxyuridine. dUMP + H2O <=> Deoxyuridine + Orthophosphate (R02102, EC 3.1.3.5). Catalysed by 5'-nucleotidase: CFK37_12070, CFK37_17580.
Deoxyuridine => dUMP. ATP + Deoxyuridine <=> ADP + dUMP (R02099, EC 2.7.1.21). Catalysed by thymidine kinase: CFK37_07780.
dCMP => Deoxycytidine. dCMP + H2O <=> Deoxycytidine + Orthophosphate (R01664, EC 3.1.3.5). Catalysed by 5'-nucleotidase: CFK37_12070, CFK37_17580.
Deoxycytidine => dCMP. ATP + Deoxycytidine <=> ADP + dCMP (R01666, EC 2.7.1.74). Catalysed by deoxyadenosine/deoxycytidine kinase: CFK37_06045.
dCMP <=> dCDP. ATP + dCMP <=> ADP + dCDP (R01665, EC 2.7.4.25). Catalysed by CMP/dCMP kinase: CFK37_14760.
Deoxycytidine => Deoxyuridine. Deoxycytidine + H2O <=> Deoxyuridine + Ammonia (R02485, EC 3.5.4.5). Catalysed by cytidine deaminase: CFK37_15000, CFK37_17940.
dTMP => Thymidine. dTMP + H2O <=> Thymidine + Orthophosphate (R01569, EC 3.1.3.5). Catalysed by 5'-nucleotidase: CFK37_12070, CFK37_17580.
Thymidine => dTMP. ATP + Thymidine <=> ADP + dTMP (R01567, EC 2.7.1.21). Catalysed by thymidine kinase: CFK37_07780.
Thymidine <=> Thymine. Thymidine + Orthophosphate <=> Thymine + 2-Deoxy-D-ribose 1-phosphate (R01570, EC 2.4.2.2). Catalysed by pyrimidine-nucleoside phosphorylase: deoA.
Inosine => Hypoxanthine. Inosine + H2O <=> Hypoxanthine + D-Ribose (R01770, EC 3.2.2.1). Catalysed by purine nucleosidase: CFK37_11700.
Adenosine => Adenine. Adenosine + H2O <=> Adenine + D-Ribose (R01245, EC 3.2.2.1). Catalysed by purine nucleosidase: CFK37_11700.
Adenosine <=> Adenine. Adenosine + Orthophosphate <=> Adenine + alpha-D-Ribose 1-phosphate (R01561, EC 2.4.2.1). Catalysed by purine-nucleoside phosphorylase: CFK37_14550; purine-nucleoside phosphorylase: deoD; purine-nucleoside/S-methyl-5'-thioadenosine phosphorylase / adenosine deaminase: CFK37_16120.
Xanthine => Xanthosine 5'-phosphate. Xanthosine 5'-phosphate + Diphosphate <=> Xanthine + 5-Phospho-alpha-D-ribose 1-diphosphate (R02142, EC 2.4.2.22, 2.4.2.8). Catalysed by hypoxanthine phosphoribosyltransferase: hpt; xanthine phosphoribosyltransferase: CFK37_17540.
Xanthosine 5'-phosphate => Xanthosine. Xanthosine 5'-phosphate + H2O <=> Xanthosine + Orthophosphate (R02719, EC 3.1.3.5). Catalysed by 5'-nucleotidase: CFK37_12070, CFK37_17580.
Xanthosine => Xanthine. Xanthosine + H2O <=> Xanthine + D-Ribose (R02143, EC 3.2.2.1). Catalysed by purine nucleosidase: CFK37_11700.
Xanthosine <=> Xanthine. Xanthosine + Orthophosphate <=> Xanthine + alpha-D-Ribose 1-phosphate (R02297, EC 2.4.2.1). Catalysed by purine-nucleoside phosphorylase: CFK37_14550; purine-nucleoside phosphorylase: deoD.
Guanosine => Guanine. Guanosine + H2O <=> Guanine + D-Ribose (R01677, EC 3.2.2.1). Catalysed by purine nucleosidase: CFK37_11700.
XTP => Xanthosine 5'-phosphate. XTP + H2O <=> Xanthosine 5'-phosphate + Diphosphate (R02720, EC 3.6.1.66). Catalysed by XTP/dITP diphosphohydrolase: CFK37_13235.
dIDP <=> dITP. ATP + dIDP <=> ADP + dITP (R03530, EC 2.7.4.6). Catalysed by nucleoside-diphosphate kinase: CFK37_14830.
dITP => 2'-Deoxyinosine 5'-phosphate. dITP + H2O <=> 2'-Deoxyinosine 5'-phosphate + Diphosphate (R03531, EC 3.6.1.66). Catalysed by XTP/dITP diphosphohydrolase: CFK37_13235.
2'-Deoxyinosine 5'-phosphate => Deoxyinosine. 2'-Deoxyinosine 5'-phosphate + H2O <=> Deoxyinosine + Orthophosphate (R12958, EC 3.1.3.5). Catalysed by 5'-nucleotidase: CFK37_12070, CFK37_17580.
Deoxyinosine <=> Hypoxanthine. Deoxyinosine + Orthophosphate <=> Hypoxanthine + 2-Deoxy-D-ribose 1-phosphate (R02748, EC 2.4.2.1). Catalysed by purine-nucleoside phosphorylase: CFK37_14550; purine-nucleoside phosphorylase: deoD.
XTP => XDP. XTP + H2O <=> XDP + Orthophosphate (R12589, EC 3.6.1.73). Catalysed by inosine/xanthosine triphosphatase: yjjX (CFK37_12595).
ITP => IDP. ITP + H2O <=> IDP + Orthophosphate (R00719, EC 3.6.1.73). Catalysed by inosine/xanthosine triphosphatase: yjjX.
IDP <=> ITP. ATP + IDP <=> ADP + ITP (R00722, EC 2.7.4.6). Catalysed by nucleoside-diphosphate kinase: CFK37_14830.
dAMP <=> dADP. ATP + dAMP <=> ADP + dADP (R01547, EC 2.7.4.3). Catalysed by adenylate kinase: CFK37_05360.
dAMP => Deoxyadenosine. dAMP + H2O <=> Deoxyadenosine + Orthophosphate (R02088, EC 3.1.3.5). Catalysed by 5'-nucleotidase: CFK37_12070, CFK37_17580.
Deoxyadenosine => dAMP. ATP + Deoxyadenosine <=> ADP + dAMP (R02089, EC 2.7.1.76). Catalysed by deoxyadenosine/deoxycytidine kinase: CFK37_06045.
Deoxyadenosine <=> Adenine. Deoxyadenosine + Orthophosphate <=> Adenine + 2-Deoxy-D-ribose 1-phosphate (R02557, EC 2.4.2.1). Catalysed by purine-nucleoside phosphorylase: CFK37_14550; purine-nucleoside phosphorylase: deoD.

Modules complete in this genome
Adenine ribonucleotide biosynthesis, IMP => ADP,ATP (M00049)
Guanine ribonucleotide biosynthesis, IMP => GDP,GTP (M00050)
Pyrimidine ribonucleotide biosynthesis, UMP => UDP/UTP,CDP/CTP (M00052)
Deoxyribonucleotide biosynthesis, ADP/GDP/CDP/UDP => dATP/dGTP/dCTP/dUTP (M00053)
